heme b biosynthesis I (aerobic) in an organism or community that the file does not name
Subsystem of bin_038 (David-Lee86/min-com-choc), a genome-scale metabolic model of an organism or community that the file does not name. It holds 4 reactions and 1 gene.

reaction | equation | compartment | EC | gene rule | PMID
UROGENDECARBOX-RXN: Uroporphyrinogen-III carboxy-lyase | uroporphyrinogen-III + 4 H+ => coproporphyrinogen III + 4 CO2 | cytosol | - | - | -
RXN0-1461: Coproporphyrinogen:oxygen oxidoreductase(decarboxylating) | coproporphyrinogen III + dioxygen + 2 H+ => protoporphyrinogen IX + 2 CO2 + 2 H2O | cytosol | - | bin_038_contig25_62948_63856_+ | -
PROTOPORGENOXI-RXN: Protoporphyrinogen-IX:oxygen oxidoreductase | protoporphyrinogen IX + 3 dioxygen => protoporphyrin IX + 3 hydrogen peroxide | cytosol | - | - | -
PROTOHEMEFERROCHELAT-RXN: Protoporphyrin ferro-lyase | protoporphyrin IX + Fe2+ => protoheme + 2 H+ | cytosol | - | - | -